Path2Models BMID000000142572: Amino sugar and nucleotide sugar metabolism
Organism: Streptococcus agalactiae SA20-06
32 reactions and 31 genes.
The model assigns no subsystems; reactions are grouped by the KEGG pathway of their KEGG reaction, so a group may be only a fragment of its pathway. Arrows are two-way because the pipeline did not curate directions.

1. UDP-glucose 4-epimerase, EC 5.1.3.2
   UDP-D-glucose(2-) ⇌ UDP-alpha-D-galactose  (intracellular)
   Genes: SaSA20_0418 or SaSA20_1579

2. UDP-glucose:alpha-D-galactose-1-phosphate uridylyltransferase, EC 2.7.7.12
   alpha-D-galactose 1-phosphate(2-) + UDP-D-glucose(2-) ⇌ alpha-D-glucose 1-phosphate(2-) + UDP-alpha-D-galactose  (intracellular)
   Genes: SaSA20_0417

3. alpha-D-Glucose 1-phosphate 1,6-phosphomutase, EC 5.4.2.10, 5.4.2.2, 5.4.2.5, 5.4.2.6, 5.4.2.8
   alpha-D-glucose 6-phosphate(2-) ⇌ alpha-D-glucose 1-phosphate(2-)  (intracellular)
   Genes: SaSA20_0890

4. UTP:alpha-D-glucose-1-phosphate uridylyltransferase, EC 2.7.7.9
   H(+) + diphosphate(3-) + UDP-D-glucose(2-) ⇌ H(+) + UTP (3-) + alpha-D-glucose 1-phosphate(2-)  (intracellular)
   Genes: SaSA20_0372

5. ATP:alpha-D-glucose-1-phosphate adenylyltransferase, EC 2.7.7.27
   H(+) + ATP + alpha-D-glucose 1-phosphate(2-) ⇌ diphosphate(3-) + ADP-D-glucose  (intracellular)
   Genes: SaSA20_0729

6. UTP:N-acetyl-alpha-D-glucosamine-1-phosphate uridylyltransferase, EC 2.7.7.23
   H(+) + diphosphate(3-) + UDP-N-acetyl-alpha-D-glucosamine(2-) ⇌ H(+) + UTP (3-) + N-acetyl-alpha-D-glucosamine 1-phosphate(2-)  (intracellular)
   Genes: SaSA20_1264

7. Acetyl-CoA:D-glucosamine-1-phosphate N-acetyltransferase, EC 2.3.1.157
   H(+) + CoA + N-acetyl-alpha-D-glucosamine 1-phosphate(2-) ⇌ acetyl-CoA(4-) + alpha-D-glucosamine 1-phosphate(1-)  (intracellular)
   Genes: SaSA20_1264

8. acetyl-CoA:D-glucosamine-6-phosphate N-acetyltransferase, EC 2.3.1.4
   H(+) + CoA + N-acetyl-D-glucosamine 6-phosphate ⇌ acetyl-CoA(4-) + 2-ammonio-2-deoxy-D-glucopyranose 6-phosphate(1-)  (intracellular)
   Genes: SaSA20_0238

9. L-glutamine:D-fructose-6-phosphate isomerase (deaminating), EC 2.6.1.16
   L-glutamine zwitterion + beta-D-fructofuranose 6-phosphate(2-) ⇌ 2-ammonio-2-deoxy-D-glucopyranose 6-phosphate(1-) + L-glutamate  (intracellular)
   Genes: SaSA20_0793 or SaSA20_0674

10. D-glucosamine-6-phosphate aminohydrolase (ketol isomerizing), EC 3.5.99.6
   H2O + 2-ammonio-2-deoxy-D-glucopyranose 6-phosphate(1-) ⇌ NH4(+) + beta-D-fructofuranose 6-phosphate(2-)  (intracellular)
   Genes: SaSA20_0674 or SaSA20_0793

11. alpha-D-Glucose 6-phosphate ketol-isomerase, EC 5.3.1.9
   beta-D-fructofuranose 6-phosphate(2-) ⇌ alpha-D-glucose 6-phosphate(2-)  (intracellular)
   Genes: SaSA20_0368

12. Protein-N(pai)-phosphohistidine:sugar N(pai)-phosphotransferase, EC 2.7.1.69
   2 H(+) + alpha-D-glucose 6-phosphate(2-) + Protein histidine ⇌ D-glucopyranose + Protein N(pi)-phospho-L-histidine  (intracellular)
   Genes: SaSA20_1618

13. Protein-N(pai)-phosphohistidine:sugar N(pai)-phosphotransferase, EC 2.7.1.69
   2 H(+) + D-mannopyranose 6-phosphate(2-) + Protein histidine ⇌ D-mannopyranose + Protein N(pi)-phospho-L-histidine  (intracellular)
   Genes: SaSA20_0327 or SaSA20_0328 or SaSA20_0329 or SaSA20_1604 or SaSA20_1605 or SaSA20_1606 or SaSA20_1607

14. Protein-N(pai)-phosphohistidine:sugar N(pai)-phosphotransferase, EC 2.7.1.69
   2 H(+) + N-acetyl-beta-muramate 6-phosphate + Protein histidine ⇌ N-acetylmuramate + Protein N(pi)-phospho-L-histidine  (intracellular)
   Genes: SaSA20_1618

15. ATP:D-mannose 6-phosphotransferase, EC 2.7.1.1, 2.7.1.7
   H(+) + D-mannopyranose 6-phosphate(2-) + ADP ⇌ D-mannopyranose + ATP  (intracellular)
   Genes: SaSA20_0327 or SaSA20_0328 or SaSA20_0329 or SaSA20_1604 or SaSA20_1605 or SaSA20_1606 or SaSA20_1607

16. ATP:D-fructose 6-phosphotransferase, EC 2.7.1.1, 2.7.1.4
   H(+) + ADP + beta-D-fructofuranose 6-phosphate(2-) ⇌ beta-D-fructofuranose + ATP  (intracellular)
   Genes: SaSA20_1402

17. D-mannose-6-phosphate aldose-ketose-isomerase, EC 5.3.1.8
   beta-D-fructofuranose 6-phosphate(2-) ⇌ D-mannopyranose 6-phosphate(2-)  (intracellular)
   Genes: SaSA20_1401

18. N-Acetyl-D-glucosamine-6-phosphate amidohydrolase, EC 3.5.1.25
   H2O + N-acetyl-D-glucosamine 6-phosphate ⇌ acetate + 2-ammonio-2-deoxy-D-glucopyranose 6-phosphate(1-)  (intracellular)
   Genes: SaSA20_0238

19. D-Glucosamine 1-phosphate 1,6-phosphomutase, EC 5.4.2.10, 5.4.2.2
   alpha-D-glucosamine 1-phosphate(1-) ⇌ 2-ammonio-2-deoxy-D-glucopyranose 6-phosphate(1-)  (intracellular)
   Genes: SaSA20_0762

20. UTP:alpha-D-galactose-1-phosphate uridylyltransferase, EC 2.7.7.10
   H(+) + diphosphate(3-) + UDP-alpha-D-galactose ⇌ H(+) + UTP (3-) + alpha-D-galactose 1-phosphate(2-)  (intracellular)
   Genes: SaSA20_0417

21. ATP:D-galactose 1-phosphotransferase, EC 2.7.1.6
   H(+) + alpha-D-galactose 1-phosphate(2-) + ADP ⇌ ATP + D-galactopyranose  (intracellular)
   Genes: SaSA20_0416

22. CTP:N-acetylneuraminate cytidylyltransferase, EC 2.7.7.43
   H(+) + diphosphate(3-) + CMP-N-acetyl-beta-neuraminate ⇌ N-acetylneuraminate + CTP(3-)  (intracellular)
   Genes: SaSA20_0980

23. phosphoenolpyruvate:N-acetyl-D-mannosamine C-(1-carboxyvinyl)transferase (phosphate-hydrolysing, 2-carboxy-2-oxoethyl-forming), EC 2.5.1.56, 4.1.3.19
   H2O + N-acetyl-alpha-D-mannosamine + phosphoenolpyruvate ⇌ N-acetylneuraminate + phosphate  (intracellular)
   Genes: SaSA20_0983

24. D-Mannitol:NAD+ 2-oxidoreductase, EC 4.1.3.3
   pyruvate + N-acetyl-alpha-D-mannosamine ⇌ N-acetylneuraminate  (intracellular)
   Genes: SaSA20_0038

25. CTP:N-glycoloylneuraminate cytidylyltransferase, EC 2.7.7.43
   H(+) + diphosphate(3-) + CMP-N-glycoloyl-beta-neuraminate(2-) ⇌ N-glycoloylneuraminate + CTP(3-)  (intracellular)
   Genes: SaSA20_0980

26. UDP-N-acetyl-D-glucosamine 2-epimerase, EC 3.2.1.-, 3.2.1.183, 5.1.3.14
   H2O + UDP-N-acetyl-alpha-D-glucosamine(2-) ⇌ H(+) + UDP + N-acetyl-alpha-D-mannosamine  (intracellular)
   Genes: SaSA20_0982

27. UDP-N-acetyl-D-glucosamine 2-epimerase, EC 5.1.3.14
   UDP-N-acetyl-alpha-D-glucosamine(2-) ⇌ UDP-N-acetyl-alpha-D-mannosamine  (intracellular)
   Genes: SaSA20_0982

28. Phosphoenolpyruvate:UDP-N-acetyl-D-glucosamine 1-carboxyvinyl-transferase, EC 2.5.1.7
   UDP-N-acetyl-alpha-D-glucosamine(2-) + phosphoenolpyruvate ⇌ UDP-N-acetyl-3-O-(1-carboxylatovinyl)-alpha-D-glucosamine + phosphate  (intracellular)
   Genes: SaSA20_0718 or SaSA20_0741

29. UDP-N-acetylmuramate:NADP+ oxidoreductase, EC 1.1.1.158
   H(+) + NADH(2-) + UDP-N-acetyl-3-O-(1-carboxylatovinyl)-alpha-D-glucosamine ⇌ UDP-N-acetyl-alpha-D-muramate + NAD(+)  (intracellular)
   Genes: SaSA20_0937

30. UDP-N-acetylmuramate:NADP+ oxidoreductase, EC 1.1.1.158
   H(+) + UDP-N-acetyl-3-O-(1-carboxylatovinyl)-alpha-D-glucosamine + NADPH ⇌ NADP(+) + UDP-N-acetyl-alpha-D-muramate  (intracellular)
   Genes: SaSA20_0937

31. N-Acetyl-D-glucosamine 6-phosphate 2-epimerase, EC 5.1.3.9
   N-acetyl-D-glucosamine 6-phosphate ⇌ N-acetyl-D-mannosamine-6-phosphate  (intracellular)
   Genes: SaSA20_0032

32. phosphoenolpyruvate:N-acetyl-D-mannosamine-6-phosphate C-(1-carboxyvinyl)transferase (phosphate-hydrolysing, 2-carboxy-2-oxoethyl-forming), EC 2.5.1.56, 2.5.1.57
   N-acetyl-D-mannosamine-6-phosphate + H2O + phosphoenolpyruvate ⇌ N-acetylneuraminate-9-phosphate + phosphate  (intracellular)
   Genes: SaSA20_0983

Genes: SaSA20_1618, SaSA20_0368, SaSA20_0890, SaSA20_0372, SaSA20_0327, SaSA20_0328, SaSA20_0329, SaSA20_1604, SaSA20_1605, SaSA20_1606, SaSA20_1607, SaSA20_1402, SaSA20_1401, SaSA20_0418, SaSA20_1579, SaSA20_0417, SaSA20_0416, SaSA20_0793, SaSA20_0674, SaSA20_0729, SaSA20_1264, SaSA20_0982, SaSA20_0980, SaSA20_0238, SaSA20_0762, SaSA20_0718, SaSA20_0741, SaSA20_0937, SaSA20_0983, SaSA20_0032, SaSA20_0038